flavin biosynthesis I (bacteria and plants) in an organism or community that the file does not name
Subsystem of 376_genome (pavan-kumar-s/community_modelling), a genome-scale metabolic model of an organism or community that the file does not name. It holds 7 reactions and 4 genes.

- 3 H2O + GTP → 3 H+ + PPi + Formate + 2,5-Diamino-6-(5'-phosphoribosylamino)-4-pyrimidineone in the cytosol. GTP 7,8-8,9-dihydrolase (diphosphate-forming) (EC 3.5.4.25), encoded by NODE_1_1490668_1491864.
- H+ + H2O + 2,5-Diamino-6-(5'-phosphoribosylamino)-4-pyrimidineone → NH3 + 5-Amino-6--5-phosphoribosylaminouracil in the cytosol. 2,5-Diamino-6-hydroxy-4-(5-phosphoribosylamino)-pyrimidine 2-aminohydrolase (EC 3.5.4.26), encoded by NODE_1_1284872_1283913.
- NADP + 5-Amino-6--5-phosphoribitylaminouracil ⇌ H+ + NADPH + 5-Amino-6--5-phosphoribosylaminouracil in the cytosol. 5-amino-6-(5-phosphoribitylamino)uracil:NADP+ 1'-oxidoreductase (EC 1.1.1.193), encoded by NODE_1_1284872_1283913.
- D-Ribulose5-phosphate → H+ + Formate + 3-4-dihydroxy-2-butanone4-phosphate in the cytosol. D-ribulose 5-phosphate formate-lyase (L-3,4-dihydroxybutan-2-one 4-phosphate-forming) (EC 4.1.99.12), encoded by NODE_1_1490668_1491864.
- 4--1-D-Ribitylamino-5-aminouracil + 3-4-dihydroxy-2-butanone4-phosphate ⇌ H+ + 2 H2O + Phosphate + 6-7-Dimethyl-8--1-D-ribityllumazine in the cytosol. 5-amino-6-(D-ribitylamino)uracil butanedionetransferase (EC 2.5.1.78), encoded by NODE_2_870802_871293.
- H+ + H2O + 2,5-diamino-6-ribitylamino-4(3H)-pyrimidinone 5'-phosphate → NH3 + 5-Amino-6--5-phosphoribitylaminouracil in the cytosol. 2,5-diamino-6-ribitylamino-4(3H)-pyrimidinone 5'-phosphate deaminase (EC 3.5.4.26), encoded by NODE_1_1284872_1283913.
- H2O + 5-Amino-6--5-phosphoribitylaminouracil → Phosphate + 4--1-D-Ribitylamino-5-aminouracil in the cytosol. pyrimidine phosphatase (EC 3.1.3.104), encoded by NODE_4_73728_74339.